One subsystem of C_beijerinckii_791 (DriesClose/Validation-PaRMMoSaHN), a genome-scale metabolic model of an organism or community that the file does not name: 3 reactions and 2 genes.

- ATP + Formate + Tetrahydrofolate -> Phosphate + ADP + 10-Formyltetrahydrofolate in the cytosol. Formate:tetrahydrofolate ligase (ADP-forming) (EC 6.3.4.3), encoded by HFBJIN_00610.
- H2O + 5-10-Methenyltetrahydrofolate <-> H+ + 10-Formyltetrahydrofolate in the cytosol. 5,10-Methenyltetrahydrofolate 5-hydrolase(decyclizing) (EC 3.5.4.9), encoded by HFBJIN_08775.
- NADP + 5-10-Methylenetetrahydrofolate <-> NADPH + 5-10-Methenyltetrahydrofolate in the cytosol. 5,10-methylenetetrahydrofolate:NADP+ oxidoreductase (EC 1.5.1.5), encoded by HFBJIN_08775.

Genes: HFBJIN_00610, HFBJIN_08775

Subsystem: formate assimilation into 5,10-methylenetetrahydrofolate